Biosynthesis of secondary metabolites - Cupriavidus malaysiensis (part 2 of 3)
KEGG pathway cup01110
Organism: Cupriavidus malaysiensis (Prokaryotes > Bacteria > Betaproteobacteria > Cupriavidus)
Projected from a reference pathway through KEGG orthologs, so not all of it need apply to this organism.
Only part of this genome's gene assignments is listed here.

Ornithine-ammonia cycle (module M00978, partly present):
1. Ammonia <=> L-Glutamine. Reaction R00253.
2. L-Glutamine <=> Carbamoyl phosphate. 2 ATP + L-Glutamine + HCO3- + H2O <=> 2 ADP + Orthophosphate + L-Glutamate + Carbamoyl phosphate (R00575, EC 6.3.5.5). Catalysed by carbamoyl-phosphate synthase large subunit: BKK80_15145, BKK80_31855; carbamoyl-phosphate synthase small subunit: BKK80_15155.
3. Carbamoyl phosphate <=> L-Citrulline. Carbamoyl phosphate + L-Ornithine <=> Orthophosphate + L-Citrulline (R01398, EC 2.1.3.3). Catalysed by ornithine carbamoyltransferase: BKK80_17740.
4. L-Citrulline <=> N-(L-Arginino)succinate. ATP + L-Citrulline + L-Aspartate <=> AMP + Diphosphate + N-(L-Arginino)succinate (R01954, EC 6.3.4.5). Catalysed by argininosuccinate synthase: BKK80_20650.
5. N-(L-Arginino)succinate <=> L-Arginine. N-(L-Arginino)succinate <=> Fumarate + L-Arginine (R01086, EC 4.3.2.1). Catalysed by argininosuccinate lyase: BKK80_12580, BKK80_17150.
6. L-Arginine <=> CO2 + Ammonia. L-Arginine + 2 H2O <=> L-Ornithine + CO2 + 2 Ammonia (R13308, EC 3.5.3.27). Catalysed by arginine dihydrolase: BKK80_05580.

Trehalose biosynthesis, D-glucose-1P => trehalose (module M00565, partly present):
1. D-Glucose 1-phosphate <=> ADP-glucose. Reaction R00948.
2. ADP-glucose <=> Amylose. Reaction R02421.
3. Amylose <=> Starch (R02110, EC 2.4.1.18). Catalysed by 1,4-alpha-glucan branching enzyme: BKK80_30310.
4. Starch <=> Maltodextrin. Starch + n H2O <=> (n+1) Maltodextrin (R11261, EC 3.2.1.68). Catalysed by isoamylase: BKK80_30315.
5. Maltodextrin <=> 1-alpha-D-[(1->4)-alpha-D-Glucosyl](n-1)-alpha-D-glucopyranoside (R01824, EC 5.4.99.15). Catalysed by (1->4)-alpha-D-glucan 1-alpha-D-glucosylmutase: BKK80_30335.
6. 1-alpha-D-[(1->4)-alpha-D-Glucosyl](n-1)-alpha-D-glucopyranoside <=> alpha,alpha-Trehalose. 1-alpha-D-[(1->4)-alpha-D-Glucosyl](n-1)-alpha-D-glucopyranoside + H2O <=> alpha,alpha-Trehalose + Maltodextrin (R11256, EC 3.2.1.141). Catalysed by maltooligosyltrehalose trehalohydrolase: BKK80_30330.

C10-C20 isoprenoid biosynthesis, bacteria (module M00364, partly present):
1. Dimethylallyl diphosphate + Isopentenyl diphosphate <=> Geranyl diphosphate. Dimethylallyl diphosphate + Isopentenyl diphosphate <=> Diphosphate + Geranyl diphosphate (R01658, EC 2.5.1.1). Catalysed by farnesyl diphosphate synthase: BKK80_16300.
2. Geranyl diphosphate + Isopentenyl diphosphate <=> trans,trans-Farnesyl diphosphate. Geranyl diphosphate + Isopentenyl diphosphate <=> Diphosphate + trans,trans-Farnesyl diphosphate (R02003, EC 2.5.1.10). Catalysed by farnesyl diphosphate synthase: BKK80_16300.
3. trans,trans-Farnesyl diphosphate + Isopentenyl diphosphate <=> Geranylgeranyl diphosphate. Reaction R02061.

Further reactions:
* trans,trans-Farnesyl diphosphate <=> Presqualene diphosphate. 2 trans,trans-Farnesyl diphosphate <=> Diphosphate + Presqualene diphosphate (R00702, EC 2.5.1.21). Catalysed by farnesyl-diphosphate farnesyltransferase: BKK80_22805.
* Presqualene diphosphate <=> Squalene. Presqualene diphosphate + NADPH + H+ <=> Diphosphate + Squalene + NADP+ (R02872, EC 2.5.1.21). Catalysed by farnesyl-diphosphate farnesyltransferase: BKK80_22805.
* 3-Oxo-OPC8-CoA <=> OPC6-CoA. OPC6-CoA + Acetyl-CoA <=> CoA + 3-Oxo-OPC8-CoA (R07891, EC 2.3.1.16). Catalysed by acetyl-CoA acyltransferase: BKK80_11480, BKK80_23415, BKK80_25525, BKK80_30200, BKK80_04020, BKK80_07325.
* 3-Oxo-OPC6-CoA <=> OPC4-CoA. OPC4-CoA + Acetyl-CoA <=> CoA + 3-Oxo-OPC6-CoA (R07895, EC 2.3.1.16). Catalysed by acetyl-CoA acyltransferase: BKK80_11480, BKK80_23415, BKK80_25525, BKK80_30200, BKK80_04020, BKK80_07325.
* 3-Oxo-OPC4-CoA <=> (+)-7-Isojasmonic acid CoA. (+)-7-Isojasmonic acid CoA + Acetyl-CoA <=> CoA + 3-Oxo-OPC4-CoA (R07899, EC 2.3.1.16). Catalysed by acetyl-CoA acyltransferase: BKK80_11480, BKK80_23415, BKK80_25525, BKK80_30200, BKK80_04020, BKK80_07325.
* Geranylgeranyl diphosphate <=> Prephytoene diphosphate. 2 Geranylgeranyl diphosphate <=> Diphosphate + Prephytoene diphosphate (R02065, EC 2.5.1.32). Catalysed by 15-cis-phytoene synthase: BKK80_11900.
* Prephytoene diphosphate <=> 15-cis-Phytoene. Prephytoene diphosphate <=> Diphosphate + 15-cis-Phytoene (R04218, EC 2.5.1.32). Catalysed by 15-cis-phytoene synthase: BKK80_11900.
* Acetyl-CoA <=> Acetoacetyl-CoA. 2 Acetyl-CoA <=> CoA + Acetoacetyl-CoA (R00238, EC 2.3.1.16, 2.3.1.9). Catalysed by acetyl-CoA C-acetyltransferase: BKK80_02570, BKK80_10390, BKK80_11480, BKK80_12820, BKK80_12860, BKK80_23415, BKK80_25525, BKK80_26580, BKK80_29085, BKK80_30200, BKK80_34010; acetyl-CoA acyltransferase: BKK80_11480, BKK80_23415, BKK80_25525, BKK80_30200, BKK80_04020, BKK80_07325.
* trans-Anhydromevalonate 5-phosphate <=> Isopentenyl phosphate. trans-Anhydromevalonate 5-phosphate <=> Isopentenyl phosphate + CO2 (R12895, EC 4.1.1.126). Catalysed by flavin prenyltransferase: BKK80_19085.
* 5-Methylphenazine-1-carboxylate <=> Pyocyanine. 5-Methylphenazine-1-carboxylate + NADH + Oxygen <=> Pyocyanine + NAD+ + CO2 + H2O (R11346, EC 1.14.13.218). Catalysed by 5-methylphenazine-1-carboxylate 1-monooxygenase: BKK80_04830, BKK80_21715.
* 1,4-Dihydroxy-2-naphthoyl-CoA <=> 1,4-Dihydroxy-2-naphthoate. 1,4-Dihydroxy-2-naphthoyl-CoA + H2O <=> 1,4-Dihydroxy-2-naphthoate + CoA (R07262, EC 3.1.2.28). Catalysed by 1,4-dihydroxy-2-naphthoyl-CoA hydrolase: BKK80_22770.
* 2-Phosphoglycolate <=> Glycolate. 2-Phosphoglycolate + H2O <=> Glycolate + Orthophosphate (R01334, EC 3.1.3.18). Catalysed by phosphoglycolate phosphatase: BKK80_15650, BKK80_18810, BKK80_27340.
* Glycolate + Oxygen <=> Glyoxylate + Hydrogen peroxide (R00475, EC 1.1.3.15). Catalysed by glycolate dehydrogenase FAD-linked subunit: BKK80_17865; glycolate dehydrogenase FAD-binding subunit: BKK80_17875; glycolate dehydrogenase iron-sulfur subunit: BKK80_17880.
* Glyoxylate + L-Glutamate <=> 2-Oxoglutarate + Glycine. Glycine + 2-Oxoglutarate <=> Glyoxylate + L-Glutamate (R00372, EC 2.6.1.-). Catalysed by 2-aminoadipate transaminase: BKK80_16005, BKK80_30110.
* Glycine <=> L-Serine. 5,10-Methylenetetrahydrofolate + Glycine + H2O <=> Tetrahydrofolate + L-Serine (R00945, EC 2.1.2.1). Catalysed by glycine hydroxymethyltransferase: glyA (BKK80_16720).
* Hydroxypyruvate <=> D-Glycerate. D-Glycerate + NAD+ <=> Hydroxypyruvate + NADH + H+ (R01388, EC 1.1.1.81). Catalysed by glyoxylate/hydroxypyruvate/2-ketogluconate reductase: BKK80_15690; glyoxylate/hydroxypyruvate reductase: BKK80_01955, BKK80_02630, BKK80_21515.
* Hydroxypyruvate <=> D-Glycerate. D-Glycerate + NADP+ <=> Hydroxypyruvate + NADPH + H+ (R01392, EC 1.1.1.79, 1.1.1.81). Catalysed by glyoxylate/hydroxypyruvate/2-ketogluconate reductase: BKK80_15690; glyoxylate/hydroxypyruvate reductase: BKK80_01955, BKK80_02630, BKK80_21515.
* Glycine <=> Ammonia. Glycine + Tetrahydrofolate + NAD+ <=> 5,10-Methylenetetrahydrofolate + Ammonia + CO2 + NADH + H+ (R01221, EC 1.4.1.27). Catalysed by glycine cleavage system P protein (glycine dehydrogenase): BKK80_00555; dihydrolipoyl dehydrogenase: BKK80_13110, BKK80_14555, BKK80_29170, BKK80_31530; glycine cleavage system T protein (aminomethyltransferase): BKK80_00545; glycine cleavage system H protein: BKK80_00550.
* Demethylmenaquinol <=> Menaquinol. Demethylmenaquinol + S-Adenosyl-L-methionine <=> Menaquinol + S-Adenosyl-L-homocysteine (R09736, EC 2.1.1.163). Catalysed by demethylmenaquinone methyltransferase / 2-methoxy-6-polyprenyl-1,4-benzoquinol methylase: BKK80_03940.
* D-Fructose 6-phosphate <=> D-Mannose 6-phosphate. D-Mannose 6-phosphate <=> D-Fructose 6-phosphate (R00772, EC 5.3.1.8). Catalysed by mannose-1-phosphate guanylyltransferase / mannose-6-phosphate isomerase: BKK80_05820, BKK80_20165.
* D-Mannose 6-phosphate <=> D-Mannose 1-phosphate (R01818, EC 5.4.2.8). Catalysed by phosphomannomutase / phosphoglucomutase: BKK80_05555, BKK80_16915.
* D-Mannose 1-phosphate <=> GDP-mannose. GTP + D-Mannose 1-phosphate <=> Diphosphate + GDP-mannose (R00885, EC 2.7.7.13). Catalysed by mannose-1-phosphate guanylyltransferase / mannose-6-phosphate isomerase: BKK80_05820, BKK80_20165.
* L-Galactose <=> L-Galactono-1,4-lactone. L-Galactose + NAD+ <=> L-Galactono-1,4-lactone + NADH + H+ (R07675, EC 1.1.1.122). Catalysed by D-threo-aldose 1-dehydrogenase: BKK80_10805.
* Uroporphyrinogen III <=> Precorrin 2. 2 S-Adenosyl-L-methionine + Uroporphyrinogen III <=> 2 S-Adenosyl-L-homocysteine + Precorrin 2 (R03194, EC 2.1.1.107). Catalysed by uroporphyrin-III C-methyltransferase: BKK80_17405; uroporphyrinogen III methyltransferase / synthase: BKK80_17130.
* Anthranilate <=> Anthraniloyl-CoA. ATP + Anthranilate + CoA <=> AMP + Diphosphate + Anthraniloyl-CoA (R00982, EC 6.2.1.32). Catalysed by 2-aminobenzoate-CoA ligase: BKK80_15170.
* Anthraniloyl-CoA <=> 2-Methylquinolin-4-ol. Anthraniloyl-CoA + 2 Malonyl-CoA <=> 2-Methylquinolin-4-ol + 3 CO2 + 3 CoA (R12049, EC 2.3.1.-). Catalysed by acyl carrier protein: BKK80_27700.
* Indoleglycerol phosphate <=> Indole. Indoleglycerol phosphate <=> Indole + D-Glyceraldehyde 3-phosphate (R02340, EC 4.2.1.20). Catalysed by tryptophan synthase alpha chain: BKK80_15790; tryptophan synthase beta chain: BKK80_15800.
* L-Methionine <=> S-Adenosyl-L-methionine. Orthophosphate + Diphosphate + S-Adenosyl-L-methionine <=> ATP + L-Methionine + H2O (R00177, EC 2.5.1.6). Catalysed by S-adenosylmethionine synthetase: BKK80_02850, BKK80_22050.
* Phosphoenolpyruvate <=> 3-Phosphonopyruvate (R00661, EC 5.4.2.9). Catalysed by phosphoenolpyruvate phosphomutase: BKK80_27115.
* Prephenate <=> L-Arogenate. Oxaloacetate + L-Arogenate <=> L-Aspartate + Prephenate (R01731, EC 2.6.1.57). Catalysed by aromatic-amino-acid transaminase: BKK80_07905, BKK80_24260.
* L-Arogenate <=> L-Phenylalanine. L-Arogenate <=> L-Phenylalanine + H2O + CO2 (R00691, EC 4.2.1.51). Catalysed by chorismate mutase / prephenate dehydratase: BKK80_06350.
* 3-Dehydroshikimate <=> 3,4-Dihydroxybenzoate. 3-Dehydroshikimate <=> 3,4-Dihydroxybenzoate + H2O (R01627, EC 4.2.1.118). Catalysed by 3-dehydroshikimate dehydratase: BKK80_23125.
* L-Glutamate + L-Cysteine => gamma-L-Glutamyl-L-cysteine. ATP + L-Glutamate + L-Cysteine <=> ADP + Orthophosphate + gamma-L-Glutamyl-L-cysteine (R00894, EC 6.3.2.2). Catalysed by glutamate---cysteine ligase: BKK80_03355.
* L-Histidine => Hercynine. L-Histidine + 3 S-Adenosyl-L-methionine + H+ <=> Hercynine + 3 S-Adenosyl-L-homocysteine (R01169, EC 2.1.1.44). Catalysed by L-histidine Nalpha-methyltransferase: BKK80_16140.
* trans,trans-Farnesyl diphosphate <=> di-trans,poly-cis-Undecaprenyl diphosphate. trans,trans-Farnesyl diphosphate + 8 Isopentenyl diphosphate <=> di-trans,poly-cis-Undecaprenyl diphosphate + 8 Diphosphate (R06447, EC 2.5.1.31). Catalysed by undecaprenyl diphosphate synthase: BKK80_10050.
* trans,trans-Farnesyl diphosphate <=> all-trans-Octaprenyl diphosphate. trans,trans-Farnesyl diphosphate + 5 Isopentenyl diphosphate <=> all-trans-Octaprenyl diphosphate + 5 Diphosphate (R09248, EC 2.5.1.90). Catalysed by octaprenyl-diphosphate synthase: BKK80_18485.
* S-Farnesyl protein <=> Protein C-terminal S-farnesyl-L-cysteine. S-Farnesyl protein + H2O <=> Protein C-terminal S-farnesyl-L-cysteine + Peptide (R09845, EC 3.4.24.84). Catalysed by STE24 endopeptidase: BKK80_16185.
* Acyl-carrier protein + Malonyl-CoA <=> Malonyl-[acyl-carrier protein]. Malonyl-CoA + Acyl-carrier protein <=> CoA + Malonyl-[acyl-carrier protein] (R01626, EC 2.3.1.39). Catalysed by [acyl-carrier-protein] S-malonyltransferase: BKK80_15605.
* Acetyl-CoA <=> Malonyl-CoA. ATP + Acetyl-CoA + HCO3- <=> ADP + Orthophosphate + Malonyl-CoA (R00742, EC 6.4.1.2). Catalysed by acetyl-CoA carboxylase, biotin carboxylase subunit: BKK80_18265; acetyl-CoA carboxylase carboxyl transferase subunit alpha: BKK80_09265; acetyl-CoA carboxylase carboxyl transferase subunit beta: BKK80_15785; acetyl-CoA carboxylase biotin carboxyl carrier protein: BKK80_02910, BKK80_18260, BKK80_23205; acetyl-CoA/propionyl-CoA/long-chain acyl-CoA carboxylase, biotin carboxylase, biotin carboxyl carrier protein: BKK80_12615.
* Acetaldehyde <=> Acetate. Acetaldehyde + NAD+ + H2O <=> Acetate + NADH + H+ (R00710, EC 1.2.1.3). Catalysed by aldehyde dehydrogenase (NAD+): BKK80_06165, BKK80_10510.
* Acetate <=> Acetyl-CoA. ATP + Acetate + CoA <=> AMP + Diphosphate + Acetyl-CoA (R00235, EC 6.2.1.1). Catalysed by acetyl-CoA synthetase: BKK80_08100, BKK80_15405, BKK80_22745, BKK80_25330.
* Propanoyl-CoA + Acetyl-CoA <=> 2-Methylacetoacetyl-CoA. Propanoyl-CoA + Acetyl-CoA <=> CoA + 2-Methylacetoacetyl-CoA (R00927, EC 2.3.1.16). Catalysed by acetyl-CoA acyltransferase: BKK80_11480, BKK80_23415, BKK80_25525, BKK80_30200, BKK80_04020, BKK80_07325.
* cis-beta-D-Glucosyl-2-hydroxycinnamate <=> cis-2-Hydroxycinnamate. cis-beta-D-Glucosyl-2-hydroxycinnamate + H2O <=> cis-2-Hydroxycinnamate + D-Glucose (R04998, EC 3.2.1.21). Catalysed by beta-glucosidase: BKK80_33240, BKK80_33510.
* Acetaldehyde <=> Acetate. Acetaldehyde + NADP+ + H2O <=> Acetate + NADPH + H+ (R00711, EC 1.2.1.-). Catalysed by aldehyde dehydrogenase: BKK80_28095.
* Malonyl-CoA <=> Dodecanoyl-[acyl-carrier protein]. Malonyl-CoA + Acetyl-CoA <=> Dodecanoyl-[acyl-carrier protein] (R11671). Catalysed by 3-oxoacyl-[acyl-carrier protein] reductase: fabG (BKK80_06155), BKK80_06700, fabG (BKK80_15600), BKK80_18225, BKK80_21490, BKK80_22930, BKK80_24065, BKK80_29350, BKK80_31535, BKK80_33105; enoyl-[acyl-carrier protein] reductase I: BKK80_05145, BKK80_15025; [acyl-carrier-protein] S-malonyltransferase: BKK80_15605.
* 4-Hydroxybenzoyl-CoA <=> 4-Hydroxybenzoate. 4-Hydroxybenzoyl-CoA + H2O <=> 4-Hydroxybenzoate + CoA (R01301, EC 3.1.2.23). Catalysed by 4-hydroxybenzoyl-CoA thioesterase: BKK80_15165.
* L-Aspartate <=> Oxaloacetate. L-Aspartate + 2-Oxoglutarate <=> Oxaloacetate + L-Glutamate (R00355, EC 2.6.1.1). Catalysed by aspartate aminotransferase: BKK80_05040, BKK80_11335, BKK80_27120.
* Pyruvate <=> Phosphoenolpyruvate. ATP + Pyruvate + H2O <=> AMP + Phosphoenolpyruvate + Orthophosphate (R00199, EC 2.7.9.2). Catalysed by pyruvate, water dikinase: BKK80_10115.
* Pyruvate <=> Phosphoenolpyruvate. ATP + Pyruvate <=> ADP + Phosphoenolpyruvate (R00200, EC 2.7.1.40). Catalysed by pyruvate kinase: BKK80_00400, BKK80_04780, BKK80_21535.
* Pyruvate <=> Acetyl-CoA. Pyruvate + CoA + NAD+ <=> Acetyl-CoA + CO2 + NADH + H+ (R00209, EC 1.2.1.104). Catalysed by pyruvate dehydrogenase E1 component: BKK80_13125; dihydrolipoyl dehydrogenase: BKK80_13110, BKK80_14555, BKK80_29170, BKK80_31530; pyruvate dehydrogenase E2 component (dihydrolipoyllysine-residue acetyltransferase): BKK80_13120, BKK80_20765, BKK80_31525.
* Oxaloacetate <=> Phosphoenolpyruvate. GTP + Oxaloacetate <=> GDP + Phosphoenolpyruvate + CO2 (R00431, EC 4.1.1.32). Catalysed by phosphoenolpyruvate carboxykinase (GTP): BKK80_01025.
* Oxaloacetate <=> Phosphoenolpyruvate. ITP + Oxaloacetate <=> IDP + Phosphoenolpyruvate + CO2 (R00726, EC 4.1.1.32). Catalysed by phosphoenolpyruvate carboxykinase (GTP): BKK80_01025.
* 4-Coumarate <=> 4-Hydroxystyrene. 4-Coumarate <=> 4-Hydroxystyrene + CO2 (R02952, EC 4.1.1.102). Catalysed by flavin prenyltransferase: BKK80_19085.
* Sinapyl alcohol <=> Syringyl lignin (R03919, EC 1.11.1.21). Catalysed by catalase-peroxidase: BKK80_12290, BKK80_12675.
* L-Tyrosine <=> 3-(4-Hydroxyphenyl)pyruvate. L-Tyrosine + 2-Oxoglutarate <=> 3-(4-Hydroxyphenyl)pyruvate + L-Glutamate (R00734, EC 2.6.1.1, 2.6.1.57, 2.6.1.9). Catalysed by aspartate aminotransferase: BKK80_05040, BKK80_11335, BKK80_27120; histidinol-phosphate aminotransferase: BKK80_06355, BKK80_19380; aromatic-amino-acid transaminase: BKK80_07905, BKK80_24260.
* Coniferyl alcohol <=> Guaiacyl lignin (R02596, EC 1.11.1.21). Catalysed by catalase-peroxidase: BKK80_12290, BKK80_12675.
* 4-Coumaryl alcohol <=> p-Hydroxyphenyl lignin (R04007, EC 1.11.1.21). Catalysed by catalase-peroxidase: BKK80_12290, BKK80_12675.
* Dimethylallyl diphosphate <=> tRNA containing 6-isopentenyladenosine. Dimethylallyl diphosphate + tRNA adenine <=> Diphosphate + tRNA containing 6-isopentenyladenosine (R01122, EC 2.5.1.75). Catalysed by tRNA dimethylallyltransferase: BKK80_17775.
* Dimethylallyl diphosphate <=> 1-Hydroxy-2-methyl-2-butenyl 4-diphosphate. Dimethylallyl diphosphate + 2 Oxidized ferredoxin + H2O <=> 1-Hydroxy-2-methyl-2-butenyl 4-diphosphate + 2 Reduced ferredoxin + 2 H+ (R08210, EC 1.17.7.4). Catalysed by 4-hydroxy-3-methylbut-2-en-1-yl diphosphate reductase: BKK80_17570, BKK80_29850.
* Menaquinone <=> Menaquinol. Menaquinone + H+ + NADH <=> Menaquinol + NAD+ (R02964, EC 1.6.5.2). Catalysed by NAD(P)H dehydrogenase (quinone): BKK80_33060; NAD(P)H dehydrogenase (quinone): BKK80_09645.
* Phenazine-1-carboxylate <=> 1-Hydroxyphenazine. Phenazine-1-carboxylate + NADH + Oxygen + H+ <=> 1-Hydroxyphenazine + NAD+ + CO2 + H2O (R11578, EC 1.14.13.218). Catalysed by 5-methylphenazine-1-carboxylate 1-monooxygenase: BKK80_04830, BKK80_21715.
* Phylloquinol <=> Phylloquinone. Phylloquinone + NADH + H+ <=> Phylloquinol + NAD+ (R03816, EC 1.6.5.2). Catalysed by NAD(P)H dehydrogenase (quinone): BKK80_33060; NAD(P)H dehydrogenase (quinone): BKK80_09645.
* L-Valine <=> 3-Methyl-2-oxobutanoic acid. L-Valine + Pyruvate <=> 3-Methyl-2-oxobutanoic acid + L-Alanine (R01215, EC 2.6.1.66). Catalysed by alanine-synthesizing transaminase: BKK80_14300.
* L-Valine <=> 3-Methyl-2-oxobutanoic acid. L-Valine + H2O + NAD+ <=> 3-Methyl-2-oxobutanoic acid + Ammonia + NADH + H+ (R01434, EC 1.4.1.9). Catalysed by leucine dehydrogenase: BKK80_28400.
* L-Isoleucine <=> (S)-3-Methyl-2-oxopentanoic acid. L-Isoleucine + NAD+ + H2O <=> (S)-3-Methyl-2-oxopentanoic acid + Ammonia + NADH + H+ (R02196, EC 1.4.1.9). Catalysed by leucine dehydrogenase: BKK80_28400.
* 2-Oxoglutarate <=> Succinyl-CoA. 2-Oxoglutarate + CoA + NAD+ <=> Succinyl-CoA + CO2 + NADH + H+ (R08549, EC 1.2.1.105). Catalysed by 2-oxoglutarate dehydrogenase E1 component: BKK80_14565; dihydrolipoyl dehydrogenase: BKK80_13110, BKK80_14555, BKK80_29170, BKK80_31530; 2-oxoglutarate dehydrogenase E2 component (dihydrolipoamide succinyltransferase): BKK80_14560.
* L-Glutamate <=> 2-Oxoglutarate. 2 L-Glutamate + NADP+ <=> L-Glutamine + 2-Oxoglutarate + NADPH + H+ (R00114, EC 1.4.1.13). Catalysed by glutamate synthase (NADPH) large chain: BKK80_19460; glutamate synthase (NADPH) small chain: gltD (BKK80_19455).
* L-Glutamate <=> L-Glutamyl 5-phosphate. ATP + L-Glutamate <=> ADP + L-Glutamyl 5-phosphate (R00239, EC 2.7.2.11). Catalysed by glutamate 5-kinase: BKK80_18465.
* L-Glutamate <=> N-Acetyl-L-glutamate. Acetyl-CoA + L-Glutamate <=> CoA + N-Acetyl-L-glutamate (R00259, EC 2.3.1.1). Catalysed by amino-acid N-acetyltransferase: BKK80_03120; glutamate N-acetyltransferase / amino-acid N-acetyltransferase: BKK80_18535; amino-acid N-acetyltransferase: BKK80_14655.
* N-Acetyl-L-glutamate <=> N-Acetyl-L-glutamate 5-phosphate. ATP + N-Acetyl-L-glutamate <=> ADP + N-Acetyl-L-glutamate 5-phosphate (R02649, EC 2.7.2.8). Catalysed by acetylglutamate kinase: BKK80_02760.
* Uroporphyrinogen I <=> Coproporphyrinogen I. Uroporphyrinogen I <=> Coproporphyrinogen I + 4 CO2 (R04972, EC 4.1.1.37). Catalysed by uroporphyrinogen decarboxylase: BKK80_00605.
* Coproporphyrinogen III <=> Coproporphyrin III. Coproporphyrinogen III + 3 Oxygen <=> Coproporphyrin III + 3 Hydrogen peroxide (R04178, EC 1.3.3.15). Catalysed by protoporphyrinogen/coproporphyrinogen III oxidase: BKK80_23305.
* Heme <=> Heme O. Heme + H2O + trans,trans-Farnesyl diphosphate <=> Heme O + Diphosphate (R07411, EC 2.5.1.141). Catalysed by heme o synthase: BKK80_03505.
* Heme O <=> Heme A. Heme O + H2O + 2 Acceptor <=> Heme A + 2 Reduced acceptor (R07412, EC 1.17.99.9). Catalysed by heme a synthase: BKK80_03500.
* Heme <=> Biliverdin-IX-delta. Heme + 3 Reduced acceptor + 3 Oxygen <=> Biliverdin-IX-delta + CO + Fe2+ + 3 Acceptor + 3 H2O (R11816, EC 1.14.99.58). Catalysed by heme oxygenase (biliverdin-IX-beta and delta-forming): BKK80_22465.
* 3-Phospho-D-glycerate <=> 3-Phospho-D-glyceroyl phosphate. ATP + 3-Phospho-D-glycerate <=> ADP + 3-Phospho-D-glyceroyl phosphate (R01512, EC 2.7.2.3). Catalysed by phosphoglycerate kinase: BKK80_04775.
* 3-Phospho-D-glycerate <=> 3-Phosphonooxypyruvate. 3-Phospho-D-glycerate + NAD+ <=> 3-Phosphonooxypyruvate + NADH + H+ (R01513, EC 1.1.1.95). Catalysed by D-3-phosphoglycerate dehydrogenase / 2-oxoglutarate reductase: BKK80_01030, BKK80_23745, BKK80_28010, BKK80_31450.
* L-Serine <=> Pyruvate. L-Serine <=> Pyruvate + Ammonia (R00220, EC 4.3.1.17, 4.3.1.19). Catalysed by L-serine dehydratase: BKK80_00565, BKK80_24765; threonine dehydratase: BKK80_03855, BKK80_07485.
* L-Serine <=> O-Phospho-L-serine. O-Phospho-L-serine + H2O <=> L-Serine + Orthophosphate (R00582, EC 3.1.3.3). Catalysed by phosphoserine phosphatase: BKK80_12790.
* O-Phospho-L-serine <=> 3-Phosphonooxypyruvate. O-Phospho-L-serine + 2-Oxoglutarate <=> 3-Phosphonooxypyruvate + L-Glutamate (R04173, EC 2.6.1.52). Catalysed by phosphoserine aminotransferase: BKK80_06345, BKK80_31770.
* L-Cystathionine <=> L-Homocysteine. L-Cystathionine + H2O <=> L-Homocysteine + Ammonia + Pyruvate (R01286, EC 4.4.1.13). Catalysed by cysteine-S-conjugate beta-lyase: BKK80_11360, BKK80_12810.
* L-Homocysteine <=> L-Methionine. 5-Methyltetrahydrofolate + L-Homocysteine <=> Tetrahydrofolate + L-Methionine (R00946, EC 2.1.1.13). Catalysed by 5-methyltetrahydrofolate--homocysteine methyltransferase: BKK80_02465.
* 2-(2'-Methylthio)ethylmalic acid <=> 3-(2'-Methylthio)ethylmalic acid (R08620, EC 4.2.1.170). Catalysed by 3-isopropylmalate/(R)-2-methylmalate dehydratase large subunit: BKK80_03135, BKK80_15840, BKK80_20275, BKK80_25240, BKK80_29585.
* 2-Oxo-5-methylthiopentanoic acid <=> Homomethionine. 2-Oxo-5-methylthiopentanoic acid + L-Amino acid <=> Homomethionine + 2-Oxo acid (R08622, EC 2.6.1.-). Catalysed by branched-chain amino acid aminotransferase: BKK80_24815.
* L-Homocysteine <=> L-Methionine. 5-Methyltetrahydropteroyltri-L-glutamate + L-Homocysteine <=> Tetrahydropteroyltri-L-glutamate + L-Methionine (R04405, EC 2.1.1.14). Catalysed by 5-methyltetrahydropteroyltriglutamate--homocysteine methyltransferase: BKK80_12125.
* D-Glycerate <=> 2-Phospho-D-glycerate. D-Glycerate + ATP <=> 2-Phospho-D-glycerate + ADP (R08572, EC 2.7.1.165). Catalysed by glycerate 2-kinase: BKK80_00395, BKK80_04105, BKK80_21540.
* 2-Phospho-D-glycerate <=> Phosphoenolpyruvate. 2-Phospho-D-glycerate <=> Phosphoenolpyruvate + H2O (R00658, EC 4.2.1.11). Catalysed by enolase 1/2/3: BKK80_08070.
* 2-Phospho-D-glycerate <=> 3-Phospho-D-glycerate (R01518, EC 5.4.2.11). Catalysed by 2,3-bisphosphoglycerate-dependent phosphoglycerate mutase: gpmA (BKK80_03410); 2,3-bisphosphoglycerate-dependent phosphoglycerate mutase: BKK80_04190.
* Ammonia <=> L-Glutamine. L-Glutamine + H2O <=> L-Glutamate + Ammonia (R00256, EC 3.5.1.2, 3.5.1.38, 6.3.5.5). Catalysed by glutaminase: BKK80_29090; carbamoyl-phosphate synthase large subunit: BKK80_15145, BKK80_31855; carbamoyl-phosphate synthase small subunit: BKK80_15155; glutamin-(asparagin-)ase: BKK80_10540.
* L-Proline <=> (S)-1-Pyrroline-5-carboxylate. L-Proline + NAD+ <=> (S)-1-Pyrroline-5-carboxylate + NADH + H+ (R01248, EC 1.5.1.2). Catalysed by pyrroline-5-carboxylate reductase: BKK80_17925.
* L-Proline <=> (S)-1-Pyrroline-5-carboxylate. L-Proline + NADP+ <=> (S)-1-Pyrroline-5-carboxylate + NADPH + H+ (R01251, EC 1.5.1.2). Catalysed by pyrroline-5-carboxylate reductase: BKK80_17925.
* L-Proline <=> (S)-1-Pyrroline-5-carboxylate. L-Proline + Quinone <=> (S)-1-Pyrroline-5-carboxylate + Hydroquinone (R01253, EC 1.5.5.2). Catalysed by RHH-type transcriptional regulator, proline utilization regulon repressor / proline dehydrogenase / delta 1-pyrroline-5-carboxylate dehydrogenase: putA (BKK80_00595).
* ATP + Glycerol <=> ADP + sn-Glycerol 3-phosphate (R00847, EC 2.7.1.30). Catalysed by glycerol kinase: BKK80_15290.
* Links D-Glyceraldehyde and D-Glycerate. D-Glyceraldehyde + NAD+ + H2O <=> D-Glycerate + NADH + H+ (R01752, EC 1.2.1.3). Catalysed by aldehyde dehydrogenase (NAD+): BKK80_06165, BKK80_10510.
* CDP-diacylglycerol <=> Phosphatidylserine. CDP-diacylglycerol + L-Serine <=> CMP + Phosphatidylserine (R01800, EC 2.7.8.8). Catalysed by CDP-diacylglycerol---serine O-phosphatidyltransferase: BKK80_07180, BKK80_28810.
* Phosphatidylserine <=> Phosphatidylethanolamine. Phosphatidylserine <=> Phosphatidylethanolamine + CO2 (R02055, EC 4.1.1.65). Catalysed by phosphatidylserine decarboxylase: BKK80_07175.
* Phosphatidate <=> CDP-diacylglycerol. CTP + Phosphatidate <=> Diphosphate + CDP-diacylglycerol (R01799, EC 2.7.7.41). Catalysed by phosphatidate cytidylyltransferase: BKK80_10055.
* Phosphatidate <=> 1-Acyl-sn-glycerol 3-phosphate. Phosphatidate + CoA <=> 1-Acyl-sn-glycerol 3-phosphate + Acyl-CoA (R02241, EC 2.3.1.51). Catalysed by 1-acyl-sn-glycerol-3-phosphate acyltransferase: BKK80_04305, BKK80_17085.
* Phosphatidylcholine <=> 1,2-Diacyl-sn-glycerol. Phosphatidylcholine + H2O <=> 1,2-Diacyl-sn-glycerol + Choline phosphate (R01312, EC 3.1.4.3). Catalysed by phospholipase C: BKK80_28485, BKK80_33140.
* Phosphatidylethanolamine <=> 1,2-Diacyl-sn-glycerol. Phosphatidylethanolamine + H2O <=> 1,2-Diacyl-sn-glycerol + Ethanolamine phosphate (R02052, EC 3.1.4.3). Catalysed by phospholipase C: BKK80_28485, BKK80_33140.
* ADP <=> ATP. ATP + NDP <=> ADP + Nucleoside triphosphate (R00331, EC 2.7.4.6). Catalysed by nucleoside-diphosphate kinase: BKK80_14800.
* L-Glutamate 5-semialdehyde <=> L-Glutamyl 5-phosphate. L-Glutamate 5-semialdehyde + Orthophosphate + NADP+ <=> L-Glutamyl 5-phosphate + NADPH + H+ (R03313, EC 1.2.1.41). Catalysed by glutamate-5-semialdehyde dehydrogenase: BKK80_18090.
